# De Novo Triacylglycerol Biosynthesis TG(i-21:0/22:0/21:0) (PW166264)

Organism: Bos taurus
Category: Metabolic
Propagated by homology from PW041941

## Summary
A triglyceride (TG, triacylglycerol, TAG, or triacylglyceride) is an ester derived from glycerol and three fatty acids. Triglycerides are the main constituents of body fat in humans and other animals, as well as vegetable fat. They are also present in the blood to enable the bidirectional transference of adipose fat and blood glucose from the liver, and are a major component of human skin oils. (Wikipedia) De novo biosynthesis of triglycerides is also known as the phosphatidic acid pathway, and it is mainly associated with the liver and adipose tissue. All membrane-localized enzymes are coloured dark green in the image. First, dihydroxyacetone phosphate (or glycerone phosphate) from glycolysis is used by the cytosolic enzyme glycerol-3-phosphate dehydrogenase [NAD(+)] to synthesize sn-glycerol 3-phosphate. Second, the mitochondrial outer membrane enzyme glycerol-3-phosphate acyltransferase esterifies an acyl-group to the sn-1 position of sn-glycerol 3-phosphate to form 1-acyl-sn-glycerol 3-phosphate (lysophosphatidic acid or LPA). The next three steps are localized to the endoplasmic reticulum membrane. The enzyme 1-acyl-sn-glycerol-3-phosphate acyltransferase converts LPA into phosphatidic acid (1,2-diacyl-sn-glycerol 3-phosphate) by esterifying an acyl-group to the sn-2 position of the glycerol backbone. Next, magnesium-dependent phosphatidate phosphatase catalyzes the conversion of phosphatidic acid into diacylglycerol. Last, the enzyme diacylglycerol O-acyltransferase synthesizes triacylglycerol from diacylglycerol and a fatty acyl-CoA.

## Reactions among these elements
1. Dihydroxyacetone phosphate + NADH => Glycerol 3-phosphate + NAD; enzyme: Glycerol-3-phosphate dehydrogenase [NAD(+)], cytoplasmic (GPD1)
2. Isoheneicosanoyl-CoA + Glycerol 3-phosphate => Coenzyme A + LysoPA(i-21:0/0:0); enzyme: Glycerol-3-phosphate acyltransferase (GNPAT)
3. LysoPA(i-21:0/0:0) + Docosanoyl-CoA => Coenzyme A + PA(i-21:0/22:0); enzyme: 1-Acyl-sn-glycerol-3-phosphate acyltransferase
4. PA(i-21:0/22:0) + Water => DG(i-21:0/22:0/0:0) + Phosphate; enzyme: Phosphatidate phosphatase
5. DG(i-21:0/22:0/0:0) + Heneicosanoyl-CoA => TG(i-21:0/22:0/21:0) + Coenzyme A; enzyme: Diacylglycerol O-acyltransferase

## Proteins
Glycerol-3-phosphate dehydrogenase [NAD(+)], cytoplasmic (GPD1, Q5EA88)

## Metabolites
Coenzyme A; DG(i-21:0/22:0/0:0); Dihydroxyacetone phosphate; Docosanoyl-CoA; Glycerol 3-phosphate; Heneicosanoyl-CoA; Hydrogen Ion; Isoheneicosanoyl-CoA; LysoPA(i-21:0/0:0); NAD; NADH; PA(i-21:0/22:0); Phosphate; TG(i-21:0/22:0/21:0); Water